# Degradation of aromatic compounds - Candidatus Methanogranum gryphiswaldense
KEGG pathway meuz01220
Organism: Candidatus Methanogranum gryphiswaldense (Prokaryotes > Archaea > Thermoplasmatota > Methanogranum)
Projected from a reference pathway through KEGG orthologs, so not all of it need apply to this organism.
Class: Pathway map

Microorganisms are known to be capable of degrading diverse chemical substances including man-made chemicals in the environment that are mostly aromatic compounds. This diagram illustrates combination patterns of reaction modules for biodegradation of aromatic compounds, consisting of three main types of ring dihydroxylation modules, followed by meta- or ortho-cleavage modules, together with an optional preprocessing module for converting methyl group to carboxyl group on the aromatic ring.

## Reactions
  Phenol => 4-Hydroxybenzoate. 4-Hydroxybenzoate <=> Phenol + CO2 (R01238, EC 4.1.1.61). Catalysed by flavin prenyltransferase: KRP56_04520.
